Phenylalanine, tyrosine and tryptophan biosynthesis in Campylobacter concisus (strain 13826)
Subsystem of Path2Models BMID000000141824, a genome-scale metabolic model of Campylobacter concisus (strain 13826). It holds 29 reactions and 35 genes.
The model assigns no subsystems; reactions are grouped by the KEGG pathway of their KEGG reaction, so a group may be only a fragment of its pathway. Arrows are two-way because the pipeline did not curate directions.

1. L-serine hydro-lyase [adding 1-C-(indol-3-yl)glycerol 3-phosphate; L-tryptophan and glyceraldehyde-3-phosphate-forming], EC 4.2.1.20
   H2O + D-glyceraldehyde 3-phosphate + L-tryptophan zwitterion ⇌ L-serine + (1S,2R)-1-C-(indol-3-yl)glycerol 3-phosphate(2-)  (intracellular)
   Genes: CCC13826_0972 or CCC13826_0973 or MetaCyc_GHAC_420_MONOMER or MetaCyc_GHAC_421_MONOMER

2. (1S,2R)-1-C-(indol-3-yl)glycerol 3-phosphate D-glyceraldehyde-3-phosphate-lyase, EC 4.1.2.8, 4.2.1.20
   indole + D-glyceraldehyde 3-phosphate ⇌ (1S,2R)-1-C-(indol-3-yl)glycerol 3-phosphate(2-)  (intracellular)
   Genes: CCC13826_0973 or MetaCyc_GHAC_420_MONOMER or MetaCyc_GHAC_421_MONOMER

3. 1-(2-Carboxyphenylamino)-1-deoxy-D-ribulose-5-phosphate carboxy-lyase(cyclizing), EC 4.1.1.48
   H(+) + 1-(2-carboxylatophenylamino)-1-deoxy-D-ribulose 5-phosphate(3-) ⇌ CO(2) + H2O + (1S,2R)-1-C-(indol-3-yl)glycerol 3-phosphate(2-)  (intracellular)
   Genes: MetaCyc_GHAC_419_MONOMER

4. prephenate hydro-lyase (decarboxylating; phenylpyruvate-forming), EC 1.3.1.12, 4.2.1.51, 4.2.1.91
   H(+) + prephenate ⇌ CO(2) + H2O + keto-phenylpyruvate  (intracellular)
   Genes: CCC13826_1589

5. L-arogenate hydro-lyase (decarboxylating; L-phenylalanine-forming), EC 4.2.1.51, 4.2.1.91
   H(+) + L-arogenate(1-) ⇌ CO(2) + H2O + L-phenylalanine  (intracellular)
   Genes: CCC13826_1589

6. Prephenate:NAD+ oxidoreductase(decarboxylating), EC 1.3.1.12, 1.3.1.43, 1.3.1.52
   prephenate + NAD(+) ⇌ NADH(2-) + CO(2) + 3-(4-hydroxyphenyl)pyruvate  (intracellular)
   Genes: CCC13826_0943 or MetaCyc_GHAC_946_MONOMER or MetaCyc_GHAC_498_MONOMER

7. L-tyrosine:2-oxoglutarate aminotransferase, EC 2.6.1.1, 2.6.1.5, 2.6.1.57, 2.6.1.9
   2-oxoglutarate + L-tyrosine zwitterion ⇌ 3-(4-hydroxyphenyl)pyruvate + L-glutamate  (intracellular)
   Genes: CCC13826_1274 or CCC13826_1590

8. Prephenate:NADP+ oxidoreductase(decarboxylating), EC 1.3.1.13, 1.3.1.43
   CO(2) + 3-(4-hydroxyphenyl)pyruvate + NADPH ⇌ NADP(+) + prephenate  (intracellular)
   Genes: CCC13826_0943 or MetaCyc_GHAC_946_MONOMER

9. Shikimate:NADP+ 3-oxidoreductase, EC 1.1.1.25, 1.1.1.282
   H(+) + NADPH + 3-Dehydroshikimate ⇌ NADP(+) + shikimate  (intracellular)
   Genes: CCC13826_0229 or MetaCyc_GHAC_1712_MONOMER or MetaCyc_GHAC_235_MONOMER

10. ATP:shikimate 3-phosphotransferase, EC 2.7.1.71
   H(+) + 3-phosphoshikimate + ADP ⇌ ATP + shikimate  (intracellular)
   Genes: CCC13826_0776 or MetaCyc_GHAC_341_MONOMER

11. Shikimate:pyrroloquinoline-quinone 3-oxidoreductase, EC 1.1.5.8, 1.1.99.25
   3-Dehydroshikimate + pyrroloquinoline quinol(3-) ⇌ pyrroloquinoline quinone + shikimate  (intracellular)
   Genes: CCC13826_0229

12. shikimate:NAD+ 3-oxidoreductase, EC 1.1.1.-, 1.1.1.25, 1.1.1.282
   H(+) + NADH(2-) + 3-Dehydroshikimate ⇌ shikimate + NAD(+)  (intracellular)
   Genes: CCC13826_0229

13. L-phenylalanine:NAD+ oxidoreductase (deaminating), EC 1.4.1.20, 1.4.1.9
   H2O + NAD(+) + L-phenylalanine ⇌ H(+) + NADH(2-) + NH4(+) + keto-phenylpyruvate  (intracellular)
   Genes: CCC13826_1274 or CCC13826_1590

14. chorismate pyruvate-lyase (amino-accepting; anthranilate-forming), EC 4.1.3.27
   H(+) + anthranilate + H2O + pyruvate ⇌ NH4(+) + chorismate(2-)  (intracellular)
   Genes: CCC13826_0969 or CCC13826_1602

15. Chorismate pyruvate-lyase (amino-accepting), EC 4.1.3.27
   H(+) + anthranilate + pyruvate + L-glutamate ⇌ chorismate(2-) + L-glutamine zwitterion  (intracellular)
   Genes: CCC13826_0969 or CCC13826_1602 or MetaCyc_GHAC_418_MONOMER or MetaCyc_GHAC_609_MONOMER or MetaCyc_GHAC_971_MONOMER or MetaCyc_GHAC_1598_MONOMER

16. Chorismate pyruvatemutase, EC 5.4.99.5
   chorismate(2-) ⇌ prephenate  (intracellular)
   Genes: CCC13826_1589 or MetaCyc_GHAC_1585_MONOMER

17. 5-O-(1-Carboxyvinyl)-3-phosphoshikimate phosphate-lyase (chorismate-forming), EC 4.2.3.5
   chorismate(2-) + phosphate ⇌ 5-O-(1-carboxylatovinyl)-3-phosphonatoshikimate  (intracellular)

18. Phosphoenolpyruvate:3-phosphoshikimate 5-O-(1-carboxyvinyl)-transferase, EC 2.5.1.19
   3-phosphoshikimate + phosphoenolpyruvate ⇌ 5-O-(1-carboxylatovinyl)-3-phosphonatoshikimate + phosphate  (intracellular)
   Genes: MetaCyc_GHAC_1561_MONOMER

19. L-Phenylalanine:oxygen oxidoreductase (deaminating), EC 1.4.3.2
   H2O + dioxygen + L-phenylalanine ⇌ NH4(+) + keto-phenylpyruvate + hydrogen peroxide  (intracellular)
   Genes: CCC13826_1274 or CCC13826_1590

20. L-Tyrosine:oxygen oxidoreductase (deaminating), EC 1.4.3.2
   H(+) + H2O + dioxygen + L-tyrosine zwitterion ⇌ H(+) + NH4(+) + 3-(4-hydroxyphenyl)pyruvate + hydrogen peroxide  (intracellular)
   Genes: CCC13826_1274 or CCC13826_1590

21. L-tyrosine:pyruvate aminotransferase, EC 2.6.1.58
   pyruvate + L-tyrosine zwitterion ⇌ 3-(4-hydroxyphenyl)pyruvate + L-alanine zwitterion  (intracellular)
   Genes: CCC13826_1274 or CCC13826_1590

22. L-phenylalanine:pyruvate aminotransferase, EC 2.6.1.58
   pyruvate + L-phenylalanine ⇌ keto-phenylpyruvate + L-alanine zwitterion  (intracellular)
   Genes: CCC13826_1274 or CCC13826_1590

23. L-Phenylalanine:2-oxoglutarate aminotransferase, EC 2.6.1.1, 2.6.1.24, 2.6.1.42, 2.6.1.5, 2.6.1.57, 2.6.1.58, 2.6.1.60, 2.6.1.7, 2.6.1.9
   2-oxoglutarate + L-phenylalanine ⇌ keto-phenylpyruvate + L-glutamate  (intracellular)
   Genes: CCC13826_1590 or CCC13826_1274 or MetaCyc_GHAC_127_MONOMER or MetaCyc_GHAC_1056_MONOMER

24. L-serine hydro-lyase (adding indole; L-tryptophan-forming), EC 4.2.1.122, 4.2.1.20
   H2O + L-tryptophan zwitterion ⇌ indole + L-serine  (intracellular)
   Genes: CCC13826_0972 or CCC13826_0973 or MetaCyc_GHAC_420_MONOMER or MetaCyc_GHAC_421_MONOMER

25. Phosphoenolpyruvate:D-erythrose-4-phosphate C-(1-carboxyvinyl)transferase (phosphate hydrolysing, 2-carboxy-2-oxoethyl-forming), EC 2.5.1.54, 4.1.2.15
   H2O + D-erythrose 4-phosphate(2-) + phosphoenolpyruvate ⇌ 7-phospho-2-dehydro-3-deoxy-D-arabino-heptonate + phosphate  (intracellular)
   Genes: CCC13826_0150 or MetaCyc_GHAC_155_MONOMER or MetaCyc_GHAC_907_MONOMER

26. 2-Dehydro-3-deoxy-D-arabino-heptonate 7-phosphate phosphate-lyase (cyclyzing), EC 4.2.3.4, 4.6.1.3
   (-)-3-dehydroquinate + phosphate ⇌ 7-phospho-2-dehydro-3-deoxy-D-arabino-heptonate  (intracellular)
   Genes: CCC13826_0087 or MetaCyc_GHAC_935_MONOMER

27. N-(5-Phospho-D-ribosyl)anthranilate:pyrophosphate phosphoribosyl-transferase, EC 2.4.2.18
   anthranilate + 5-phosphoribosyl diphosphate ⇌ diphosphate(3-) + N-(5-phosphonato-beta-D-ribosyl)anthranilate  (intracellular)
   Genes: CCC13826_0969 or MetaCyc_GHAC_418_MONOMER

28. N-(5-Phospho-beta-D-ribosyl)anthranilate ketol-isomerase, EC 5.3.1.24
   N-(5-phosphonato-beta-D-ribosyl)anthranilate ⇌ 1-(2-carboxylatophenylamino)-1-deoxy-D-ribulose 5-phosphate(3-)  (intracellular)
   Genes: CCC13826_0970 or MetaCyc_GHAC_419_MONOMER

29. 3-Dehydroquinate hydro-lyase, EC 4.2.1.10
   H2O + 3-Dehydroshikimate ⇌ (-)-3-dehydroquinate  (intracellular)
   Genes: CCC13826_0370 or MetaCyc_GHAC_370_MONOMER or MetaCyc_GHAC_1449_MONOMER